Clostridium difficile R20291 (csbl/Jenior_CdifficileGENRE_2021): Nicotinate and nicotinamide metabolism
Organism: Clostridioides difficile R20291
15 reactions and 13 genes.
The model file names no subsystems; reactions are grouped by the subsystem or pathway that their identifiers have in BiGG, VMH, KEGG or MetaCyc, so a group may be only a fragment of its pathway.

1. glycerone phosphate:iminosuccinate alkyltransferase (cyclizing) (rxn02988_c), EC 2.5.1.72
   Glycerone-phosphate + Iminoaspartate -> 2 H2O + Phosphate + Quinolinate  (cytosol)
   Genes: 645463.3.peg.2409

2. Nicotinate-nucleotide:pyrophosphate phosphoribosyltransferase (carboxylating) (rxn02402_c), EC 2.4.2.19
   H+ + PRPP + Quinolinate -> CO2 + PPi + Nicotinate ribonucleotide  (cytosol)
   Genes: 645463.3.peg.2407 or 645463.3.peg.2367

3. Nicotinate D-ribonucleotide phosphohydrolase (rxn02400_c), EC 3.1.3.5
   H2O + Nicotinate ribonucleotide -> Phosphate + Nicotinate D-ribonucleoside  (cytosol)
   Genes: 645463.3.peg.2583

4. Nicotinate D-ribonucleoside:orthophosphate ribosyltransferase (rxn01647_c), EC 2.4.2.1
   Phosphate + Nicotinate D-ribonucleoside <-> H+ + Niacin + Ribose 1-phosphate  (cytosol)
   Genes: 645463.3.peg.1129

5. Nicotinate D-ribonucleotide:diphosphate phosphoribosyltransferase (rxn01265_c), EC 2.4.2.11
   PPi + Nicotinate ribonucleotide <-> PRPP + Niacin  (cytosol)
   Genes: 645463.3.peg.3584

6. N-Ribosylnicotinamide:orthophosphate ribosyltransferase (rxn01646_c), EC 2.4.2.1
   Phosphate + N-Ribosylnicotinamide <-> H+ + Nicotinamide + Ribose 1-phosphate  (cytosol)
   Genes: 645463.3.peg.1129 or 645463.3.peg.1129

7. Nicotinamide amidohydrolase (rxn00938_c), EC 3.5.1.19, 3.5.1.4
   H2O + Nicotinamide -> NH3 + Niacin  (cytosol)
   Genes: 645463.3.peg.1323

8. ATP:nicotinamide-nucleotide adenylyltransferase (rxn02155_c), EC 2.7.7.1, 2.7.7.18
   ATP + Nicotinate ribonucleotide -> PPi + Deamido-NAD  (cytosol)
   Genes: 645463.3.peg.2572 or 645463.3.peg.2826 or 645463.3.peg.2572

9. deamido-NAD+:ammonia ligase (AMP-forming) (rxn00138_c), EC 6.3.1.5, 6.3.5.1
   ATP + NH3 + Deamido-NAD -> NAD + PPi + AMP + 2 H+  (cytosol)
   Genes: 645463.3.peg.783

10. Nicotinamide-D-ribonucleotide amidohydrolase (rxn01669_c), EC 3.5.1.42
   H2O + Nicotinamide ribonucleotide <-> NH3 + Nicotinate ribonucleotide  (cytosol)

11. ATP:NAD+ 2'-phosphotransferase (rxn00077_c), EC 2.7.1.23
   ATP + NAD -> NADP + ADP + H+  (cytosol)
   Genes: 645463.3.peg.971

12. 2,6-dihydroxypseudooxynicotinehydrolase (rxn07346_c), EC 3.7.1.-, 3.7.1.19
   H2O + 2,6-Dihydroxypseudooxynicotine <-> H+ + 2,6-Dihydroxypyridine + 4-Methylaminobutyrate  (cytosol)
   Genes: 645463.3.peg.3444

13. Nicotinamide ribonucleotide phosphohydrolase (rxn01670_c), EC 3.1.3.5
   H2O + Nicotinamide ribonucleotide -> Phosphate + N-Ribosylnicotinamide  (cytosol)
   Genes: 645463.3.peg.2583

14. ATP:N-ribosylnicotinamide 5'-phosphotransferase (rxn01671_c), EC 2.7.1.22
   ATP + N-Ribosylnicotinamide -> ADP + H+ + Nicotinamide ribonucleotide  (cytosol)
   Genes: 645463.3.peg.1233

15. ATP:nicotinamide-nucleotide adenylyltransferase (rxn00105_c), EC 2.7.7.1, 2.7.7.18
   ATP + Nicotinamide ribonucleotide -> NAD + PPi  (cytosol)
   Genes: 645463.3.peg.2826 or 645463.3.peg.2572